Model Exported from COBRA Toolbox (emilpaulitz/PCM): genome-scale metabolic model of an organism or community that the file does not name
File Ath.Are_1.ecModel.tuned.xml in the GitHub repository emilpaulitz/PCM.
This file was generated using the exportModel function in RAVEN Toolbox 2 and OutputSBML in libSBML

The model has 2786 reactions, 1486 metabolites and 519 genes. Metabolites by compartment: chloroplast 1171, cytosol 105, chloroplastMembrane 101, plastoglobuli 96, outerChloroplastEnvelopeMembrane 12, thylakoidLumen 1.

Subsystems (reactions, genes):
- Reactions with no subsystem: 668, 519
- lipid remodeling, cold stress: 306, 2
- SLIME pseudo reaction: 210, 0
- transport: 151, 9
- export: 80, 0
- 2-Oxocarboxylic acid metabolism: 76, 27
- Nucleotide metabolism: 75, 13
- Carotenoid metabolism: 71, 12
- fatty acid synthesis: 65, 21
- porphyrin and chlorophyll metabolism: 61, 28
- Purine metabolism: 56, 25
- Pyrimidine metabolism: 56, 9
- Calvin-Benson cycle: 55, 25
- Starch and sucrose metabolism: 51, 24
- terpenoid backbone biosynthesis: 50, 19
- Cysteine and methionine metabolism: 48, 16
- Glycine, serine and threonine metabolism: 48, 21
- Arginine and proline metabolism: 45, 23
- Phenylalanine, tyrosine and tryptophan biosynthesis: 41, 19
- Alanine, aspartate and glutamate metabolism: 39, 17
- import: 38, 0
- Valine, leucine and isoleucine biosynthesis: 37, 15
- galactolipid synthesis, prokaryotic pathway: 37, 4
- MetaCyc:Calvin-Benson-Bassham cycle: 35, 20
- Lightreactions: 31, 60
- Aminoacyl-tRNA biosynthesis: 31, 15
- MetaCyc:glycolysis I (from glucose 6-phosphate): 30, 18
- MetaCyc:phytyl diphosphate biosynthesis: 30, 10
- MetaCyc:gluconeogenesis I: 29, 14
- MetaCyc:glycolysis II (from fructose 6-phosphate): 28, 17
- Water-water cycle: 27, 47
- MetaCyc:glycolysis IV: 27, 16
- Ubiquinone and other terpenoid-quinone biosynthesis: 27, 11
- exchange: 26, 0
- Lysine biosynthesis: 26, 8
- Selenocompound metabolism: 23, 10
- Glycolysis / Gluconeogenesis: 22, 12
- Pyruvate metabolism: 22, 8
- Oxidative phosphate pentose cycle: 22, 10
- MetaCyc:L-arginine biosynthesis II (acetyl cycle): 21, 13
- Thiamine metabolism: 21, 5
- MetaCyc:Rubisco shunt: 21, 16
- pseudo reaction: 20, 0
- MetaCyc:geranylgeranyl diphosphate biosynthesis: 20, 9
- MetaCyc:plaunotol biosynthesis: 20, 9
- MetaCyc:pyrimidine deoxyribonucleotides de novo biosynthesis I: 20, 3
- MetaCyc:sucrose biosynthesis I (from photosynthesis): 19, 9
- Nitrogen metabolism: 18, 9
- starch synthesis: 17, 9
- starch degradation: 16, 9
- photorespiration: 16, 9
- Riboflavin metabolism: 16, 5
- Plastoquinone biosynthesis: 16, 10
- Shikimate Pathway: 16, 8
- MetaCyc:methylerythritol phosphate pathway II: 15, 9
- galactolipid synthesis, eukaryotic pathway: 15, 3
- MetaCyc:L-lysine biosynthesis VI: 14, 9
- Strigol biosynthesis: 14, 4
- Nicotinate and nicotinamide metabolism: 13, 2
- MetaCyc:L-ornithine biosynthesis I: 13, 6
- MetaCyc:L-tryptophan biosynthesis: 13, 10
- Fructose and mannose metabolism: 13, 5
- Pantothenate and CoA biosynthesis: 13, 6
- MetaCyc:pyrimidine deoxyribonucleotide phosphorylation: 13, 3
- Phylloquinone biosynthesis: 13, 2
- MetaCyc:starch biosynthesis: 12, 7
- MetaCyc:methylerythritol phosphate pathway I: 12, 8
- Glyoxylate and dicarboxylate metabolism: 12, 5
- Vitamin B6 metabolism: 12, 3
- MetaCyc:L-citrulline biosynthesis: 12, 6
- Galactose metabolism: 12, 1
- MetaCyc:L-leucine biosynthesis: 12, 8
- MetaCyc:vitamin E biosynthesis (tocopherols): 12, 5
- MetaCyc:L-tyrosine degradation I: 11, 6
- Histidine metabolism: 11, 5
- MetaCyc:L-histidine biosynthesis: 11, 5
- MetaCyc:2-carboxy-1,4-naphthoquinol biosynthesis: 11, 4
- MetaCyc:vitamin E biosynthesis (tocotrienols): 11, 3
- Pentose phosphate pathway: 10, 4
- MetaCyc:L-phenylalanine biosynthesis II: 10, 7
- MetaCyc:D-galactose degradation I (Leloir pathway): 10, 2
- MetaCyc:sucrose biosynthesis II: 10, 3
- Glutathione metabolism: 10, 7
- MetaCyc:stachyose degradation: 10, 2
- Sulfur metabolism: 10, 5
- MetaCyc:urea cycle: 10, 7
- MetaCyc:3-(4-hydroxyphenyl)pyruvate biosynthesis: 10, 5
- THF biosynthesis: 10, 6
- MetaCyc:L-serine biosynthesis I: 10, 5
- MetaCyc:1,4-dihydroxy-2-naphthoate biosynthesis II (plants): 10, 3
- MetaCyc:pyrimidine deoxyribonucleotides de novo biosynthesis II: 10, 3
- ABA precursors: 10, 3
- terpenoid backbone biosynthesis, MEP/DOXP pathway: 9, 5
- MetaCyc:heme b biosynthesis I (aerobic): 9, 7
- MetaCyc:5-aminoimidazole ribonucleotide biosynthesis I: 9, 6
- MetaCyc:L-valine biosynthesis: 9, 4
- MetaCyc:TCA cycle variation V (plant): 9, 2
- C5-Branched dibasic acid metabolism: 9, 3
- MetaCyc:chorismate biosynthesis from 3-dehydroquinate: 9, 4
- MetaCyc:sucrose degradation II (sucrose synthase): 8, 3
- MetaCyc:inosine-5'-phosphate biosynthesis II: 8, 5
- MetaCyc:pyridoxal 5'-phosphate salvage II (plants): 8, 2
- MetaCyc:TCA cycle II (plants and fungi): 8, 2
- MetaCyc:pentose phosphate pathway (non-oxidative branch) I: 8, 4
- MetaCyc:L-phenylalanine biosynthesis III (cytosolic, plants): 8, 4
- MetaCyc:L-citrulline degradation: 8, 4
- MetaCyc:serotonin and melatonin biosynthesis II: 8, 2
- cytokinin biosynthesis: 8, 1
- chlorophyll degradation: 8, 3
- IMP synthesis: 7, 7
- MetaCyc:jasmonic acid biosynthesis: 7, 7
- oxylipin metabolism: 7, 7
- MetaCyc:assimilatory sulfate reduction II: 7, 7
- sulfur assimilation: 7, 7
- MetaCyc:assimilatory sulfate reduction IV: 7, 7
- MetaCyc:L-arginine biosynthesis I (via L-ornithine): 7, 6
- pyruvate decarboxylation: 7, 5
- MetaCyc:trans, trans-farnesyl diphosphate biosynthesis: 7, 7
- MetaCyc:photorespiration I: 7, 7
- MetaCyc:photorespiration III: 7, 7
- MetaCyc:flavin biosynthesis I (bacteria and plants): 7, 4
- MetaCyc:pyridoxal 5'-phosphate salvage I: 7, 2
- Porphyrin metabolism: 7, 5
- MetaCyc:L-tyrosine biosynthesis II: 7, 4
- MetaCyc:GDP-mannose biosynthesis: 7, 1
- MetaCyc:3-dehydroquinate biosynthesis I: 7, 4
- MetaCyc:sulfate activation for sulfonation: 6, 6
- MetaCyc:3,8-divinyl-chlorophyllide a biosynthesis I (aerobic, light-dependent): 6, 6
- phosphatidylglycerol synthesis, chloroplast: 6, 6
- MetaCyc:polyisoprenoid biosynthesis: 6, 7
- MetaCyc:UDP-alpha-D-glucose biosynthesis: 6, 2
- MetaCyc:tetrapyrrole biosynthesis I (from glutamate): 6, 5
- MetaCyc:NAD de novo biosynthesis I: 6, 2
- MetaCyc:nitrogen remobilization from senescing leaves: 6, 4
- MetaCyc:pyrimidine ribonucleotides interconversion: 6, 2
- MetaCyc:guanosine ribonucleotides de novo biosynthesis: 6, 2
- MetaCyc:L-homoserine biosynthesis: 6, 4
- MetaCyc:D-galactose detoxification: 6, 1
- MetaCyc:L-Ndelta-acetylornithine biosynthesis: 6, 1
- MetaCyc:L-arginine degradation VI (arginase 2 pathway): 6, 1
- glycerolipid metabolism: 6, 2
- Inositol phosphate metabolism: 6, 3
- Glucosinolate biosynthesis: 6, 1
- Valine, leucine and isoleucine degradation: 6, 1
- Diterpenoid biosynthesis: 6, 2
- MetaCyc:neoxanthin biosynthesis: 6, 2
- MetaCyc:5-deoxystrigol biosynthesis: 6, 3
- MetaCyc:pentose phosphate pathway (oxidative branch) I: 5, 5
- MetaCyc:ornithine-citrulline shuttle: 5, 5
- MetaCyc:Inorganic Nitrogen Assimilation: 5, 4
- MetaCyc:adenosine ribonucleotides de novo biosynthesis: 5, 4
- MetaCyc:NAD(P)/NADPH interconversion: 5, 1
- diacylglycerol synthesis, chloroplast: 5, 1
- MetaCyc:glucose and glucose-1-phosphate degradation: 5, 1
- MetaCyc:NAD salvage (plants): 5, 1
- Butanoate metabolism: 5, 0
- MetaCyc:glyoxylate cycle: 5, 2
- MetaCyc:pyrimidine ribonucleosides salvage I: 5, 2
- MetaCyc:thiamine diphosphate biosynthesis IV (eukaryotes): 5, 1
- MetaCyc:uracil degradation I (reductive): 5, 1
- Salicylic acid biosynthesis: 5, 2
- MetaCyc:phylloquinol biosynthesis: 5, 3
- lysine synthesis: 4, 4
- HCN detoxification: 4, 0
- sulfolipid synthesis, prokaryotic pathway: 4, 4
- MetaCyc:ammonia assimilation cycle II: 4, 4
- MetaCyc:glutamate-glutamine shuttle: 4, 4
- MetaCyc:L-methionine biosynthesis II: 4, 2
- MetaCyc:GDP-alpha-D-glucose biosynthesis: 4, 1
- MetaCyc:dTDP-beta-L-rhamnose biosynthesis: 4, 1
- glycerophospholipid metabolism: 4, 0
- MetaCyc:reactive oxygen species degradation: 4, 2
- MetaCyc:L-glutamine degradation I: 4, 4
- MetaCyc:NAD salvage pathway V (PNC V cycle): 4, 0
- MetaCyc:L-glutamate degradation IV: 4, 0
- MetaCyc:malate-oxaloacetate shuttle II: 4, 2
- MetaCyc:L-aspartate biosynthesis: 4, 2
- MetaCyc:L-aspartate degradation I: 4, 2
- Cyanoamino acid metabolism: 4, 0
- MetaCyc:gamma-glutamyl cycle (plant pathway): 4, 4
- MetaCyc:L-arginine degradation I (arginase pathway): 4, 1
- MetaCyc:L-proline biosynthesis III (from L-ornithine): 4, 0
- MetaCyc:L-phenylalanine degradation III: 4, 2
- MetaCyc:pyrimidine salvage pathway: 4, 3
- MetaCyc:mevalonate pathway I (eukaryotes and bacteria): 4, 2
- MetaCyc:purine deoxyribonucleosides salvage: 4, 4
- MetaCyc:homocysteine and cysteine interconversion: 4, 0
- MetaCyc:salicylate biosynthesis I: 4, 2
- MetaCyc:salicylate biosynthesis II: 4, 2
- MetaCyc:L-isoleucine biosynthesis I (from threonine): 4, 3
- MetaCyc:selenate reduction: 4, 4
- MetaCyc:zeaxanthin biosynthesis: 4, 2
- MetaCyc:thiazole component of thiamine diphosphate biosynthesis III: 4, 1
- 5'-Deoxyadenosine salvage: 4, 1
- PRPP synthesis: 4, 4
- Redox cofactors: 3, 2
- sulfolipid synthesis, eukaryotic pathway: 3, 3
- MetaCyc:L-threonine biosynthesis: 3, 3
- MetaCyc:alpha-linolenate metabolites biosynthesis: 3, 3
- MetaCyc:traumatin and (Z)-3-hexen-1-yl acetate biosynthesis: 3, 3
- pyrophosphate recycling: 3, 2
- MetaCyc:superoxide radicals degradation: 3, 1
- MetaCyc:L-glutamate biosynthesis V: 3, 3
- MetaCyc:UTP and CTP de novo biosynthesis: 3, 2
- MetaCyc:S-adenosyl-L-methionine salvage II: 3, 1
- MetaCyc:adenosine nucleotides degradation I: 3, 0
- MetaCyc:CMP phosphorylation: 3, 1
- MetaCyc:putrescine biosynthesis I: 3, 3
- MetaCyc:4-aminobutanoate degradation I: 3, 0
- Biosynthesis of various nucleotide sugars: 3, 1
- MetaCyc:pseudouridine degradation: 3, 0
- MetaCyc:myo-inositol biosynthesis: 3, 2
- MetaCyc:cyanide detoxification I: 3, 0
- MetaCyc:4-aminobenzoate biosynthesis I: 3, 5
- MetaCyc:tetrahydrofolate biosynthesis II: 3, 5
- MetaCyc:guanosine deoxyribonucleotides de novo biosynthesis I: 3, 3
- MetaCyc:4-amino-2-methyl-5-diphosphomethylpyrimidine biosynthesis I: 3, 1
- MetaCyc:trans-zeatin biosynthesis: 3, 1
- MetaCyc:trans-lycopene biosynthesis II (oxygenic phototrophs and green sulfur bacteria): 3, 2
- MetaCyc:UMP biosynthesis I: 2, 3
- UMP synthesis: 2, 3
- CDP-diacylglycerol synthesis, chloroplast: 2, 2
- lysophosphatidic acid synthesis, chloroplast: 2, 1
- MetaCyc:ammonia assimilation cycle I: 2, 2
- phosphatidic acid synthesis, chloroplast: 2, 0
- NAD synthesis: 2, 1
- Ascorbate and aldarate metabolism: 2, 1
- MetaCyc:glutathione-peroxide redox reactions: 2, 2
- MetaCyc:L-methionine degradation I (to L-homocysteine): 2, 0
- MetaCyc:adenine and adenosine salvage II: 2, 1
- Benzoate degradation: 2, 0
- Degradation of aromatic compounds: 2, 0
- Dioxin degradation: 2, 0
- Xylene degradation: 2, 0
- MetaCyc:L-alanine degradation II (to D-lactate): 2, 1
- MetaCyc:L-glutamate degradation I: 2, 1
- MetaCyc:malate-oxaloacetate shuttle I: 2, 1
- MetaCyc:glutathione biosynthesis: 2, 2
- MetaCyc:UTP and CTP dephosphorylation I: 2, 0
- MetaCyc:putrescine biosynthesis III: 2, 1
- MetaCyc:putrescine biosynthesis II: 2, 2
- MetaCyc:L-serine biosynthesis II: 2, 0
- MetaCyc:L-ornithine biosynthesis II: 2, 0
- MetaCyc:glycine biosynthesis: 2, 0
- MetaCyc:D-mannose degradation I: 2, 0
- MetaCyc:mannitol biosynthesis: 2, 0
- MetaCyc:mannitol degradation II: 2, 0
- MetaCyc:trehalose biosynthesis I: 2, 0
- MetaCyc:glycerol degradation I: 2, 0
- MetaCyc:gamma-glutamyl cycle: 2, 2
- MetaCyc:glutathione degradation: 2, 2
- MetaCyc:pyrimidine nucleobases salvage I: 2, 1
- MetaCyc:L-leucine degradation I: 2, 1
- MetaCyc:photosynthesis light reactions I (plastocyanin): 2, 2
- MetaCyc:L-valine degradation I: 2, 1
- Fatty acid metabolism: 2, 1
- Monoterpenoid biosynthesis: 2, 1
- MetaCyc:ent-kaurene biosynthesis I: 2, 2
- MetaCyc:pyrimidine deoxyribonucleosides salvage: 2, 0
- MetaCyc:L-isoleucine degradation I: 2, 1
- MetaCyc:methylglyoxal degradation I: 2, 1
- MetaCyc:methylglyoxal degradation VIII: 2, 1
- MetaCyc:glycine betaine biosynthesis III (plants): 2, 1
- MetaCyc:UDP-N-acetyl-D-glucosamine biosynthesis II: 2, 1
- MetaCyc:sucrose degradation III (sucrose invertase): 2, 1
- Tryptophan metabolism: 2, 2
- MetaCyc:gallate biosynthesis: 2, 1
- MetaCyc:L-proline biosynthesis I (from L-glutamate): 2, 0
- MetaCyc:L-proline degradation I: 2, 0
- MetaCyc:hydroxymethylpyrimidine salvage: 2, 1
- MetaCyc:cyanide degradation: 2, 0
- MetaCyc:seleno-amino acid biosynthesis (plants): 2, 2
- MetaCyc:phytochromobilin biosynthesis: 2, 1
- MetaCyc:beta-carotene biosynthesis: 2, 0
- MetaCyc:violaxanthin, antheraxanthin and zeaxanthin interconversion: 2, 1
- MetaCyc:abscisic acid biosynthesis: 2, 1
- MetaCyc:alpha-carotene biosynthesis: 2, 1
- MetaCyc:1D-myo-inositol hexakisphosphate biosynthesis III (Spirodela polyrrhiza): 2, 0
- MetaCyc:nonaprenyl diphosphate biosynthesis II: 2, 2
- MetaCyc:CO2 fixation into oxaloacetate (anaplerotic): 2, 1
- MetaCyc:cyanate degradation: 2, 1
- MetaCyc:D-serine degradation: 2, 0
- MetaCyc:UDP-alpha-D-galactose biosynthesis: 2, 1
- UDP-galactose synthesis: 2, 1
- MetaCyc:geranyl diphosphate biosynthesis: 1, 0
- THF recycling: 1, 0
- MetaCyc:L-glutamine biosynthesis I: 1, 1
- glutamine synthesis: 1, 1
- lipid remodeling, heat shock stress: 1, 0
- MetaCyc:NADP biosynthesis: 1, 1
- NADP synthesis: 1, 1
- MetaCyc:nitrate reduction II (assimilatory): 1, 1
- nitrate assimilation: 1, 1
- phosphatidylglycerophosphate synthesis, chloroplast: 1, 1
- MetaCyc:L-glutamate biosynthesis IV: 1, 1
- MetaCyc:NADH repair (eukaryotes): 1, 1
- MetaCyc:urea degradation II: 1, 0
- MetaCyc:S-adenosyl-L-methionine biosynthesis: 1, 0
- MetaCyc:ethene biosynthesis I (plants): 1, 0
- MetaCyc:adenine and adenosine salvage VI: 1, 0
- MetaCyc:glycine degradation: 1, 1
- Propanoate metabolism: 1, 0
- MetaCyc:S-methyl-5-thio-alpha-D-ribose 1-phosphate degradation I: 1, 1
- MetaCyc:acetyl-CoA biosynthesis from citrate: 1, 0
- MetaCyc:L-asparagine degradation I: 1, 0
- MetaCyc:sulfite oxidation IV (sulfite oxidase): 1, 0
- MetaCyc:L-asparagine biosynthesis I: 1, 0
- MetaCyc:ethanol degradation II: 1, 1
- MetaCyc:4-aminobutanoate degradation IV: 1, 0
- Tyrosine metabolism: 1, 0
- MetaCyc:glycerol-3-phosphate shuttle: 1, 0
- MetaCyc:GDP-L-fucose biosynthesis I (from GDP-D-mannose): 1, 1
- MetaCyc:L-cysteine biosynthesis I: 1, 1
- MetaCyc:adenosine deoxyribonucleotides de novo biosynthesis I: 1, 1
- MetaCyc:guanosine nucleotides degradation I: 1, 0
- MetaCyc:guanosine nucleotides degradation II: 1, 0
- MetaCyc:guanine and guanosine salvage III: 1, 0
- MetaCyc:pyrimidine ribonucleosides salvage II: 1, 0
- MetaCyc:monoterpene biosynthesis: 1, 0
- MetaCyc:pyrimidine deoxyribonucleotides dephosphorylation: 1, 0
- MetaCyc:plastoquinol-9 biosynthesis I: 1, 1
- MetaCyc:lutein biosynthesis: 1, 0
- Carotenoid biosynthesis: 1, 1
- MetaCyc:hexaprenyl diphosphate biosynthesis: 1, 0
- MetaCyc:heptaprenyl diphosphate biosynthesis: 1, 0
- MetaCyc:octaprenyl diphosphate biosynthesis: 1, 0
- MetaCyc:nonaprenyl diphosphate biosynthesis I: 1, 0
- MetaCyc:ascorbate glutathione cycle: 1, 1
- MetaCyc:NADPH repair (eukaryotes): 1, 1
- ADN salvage: 1, 1
- MetaCyc:sulfoquinovosyl diacylglycerol biosynthesis: 1, 1
- Exchange and demand reactions: 1, 0

Biomass reaction BiomassRxn (biomass): 5 H2O, water + 10 Adenosine 5-triphosphate + 6 Nicotinamide adenine dinucleotide phosphate - reduced + 2.5 O2, oxygen + Glucose + 5 H+, proton + Lipid + Nicotinamide adenine dinucleotide + Nucleotides lump metabolite + Secondary metabolites and precursors prod. in chloroplast + Pigments + Proteins + Starch, X+5 glucose units => 5 Nicotinamide adenine dinucleotide phosphate + 10 Adenosine 5-diphosphate + 10 Orthophosphate

Biomass reaction PigmentPool (biomass): 0.1305 beta-Carotene + [PR010401] Chlorophyll_a + 0.3212 [PR010401] Chlorophyll_b + 0.1 (3Z)-Phytochromobilin + 0.0112 Zeaxanthin + 0.0112 Antheraxanthin + 0.1497 Lutein + 0.0596 neoxanthin + 0.0112 Violaxanthin + 0.1 epsilon-Carotene + 0.1 7,8-Dihydro-beta-carotene => Pigments